A KEGG organism pathway
Organism: Acinetobacter baumannii ACICU (Prokaryotes > Bacteria > other Gammaproteobacteria > Acinetobacter)
Derived from the reference map by orthology, which does not show that the pathway is active here.

## Reactions
  L-Formylkynurenine => L-Kynurenine. L-Formylkynurenine + H2O <=> Formate + L-Kynurenine (R01959, EC 3.5.1.9). Catalysed by arylformamidase: ACICU_02074.
  3-Hydroxy-L-kynurenine => 3-Hydroxyanthranilate. 3-Hydroxy-L-kynurenine + H2O <=> 3-Hydroxyanthranilate + L-Alanine (R02668, EC 3.7.1.3). Catalysed by kynureninase: ACICU_02077.
  3-Hydroxyanthranilate => Cinnavalininate. 2 3-Hydroxyanthranilate + 4 Oxygen <=> Cinnavalininate + 2 Superoxide + 2 Hydrogen peroxide + 2 H+ (R02670, EC 1.11.1.21, 1.11.1.6). Catalysed by catalase: ACICU_03582, ACICU_01934, ACICU_01426, ACICU_01356; catalase-peroxidase: ACICU_00418.
  Indole-3-acetaldehyde => Indole-3-acetate. Indole-3-acetaldehyde + NAD+ + H2O <=> Indole-3-acetate + NADH + H+ (R02678, EC 1.2.1.3). Catalysed by aldehyde dehydrogenase (NAD+): ACICU_02609.
  (Indol-3-yl)acetamide => Indole-3-acetate. (Indol-3-yl)acetamide + H2O <=> Indole-3-acetate + Ammonia (R03096, EC 3.5.1.4, 3.5.1.-). Catalysed by amidase: ACICU_01976; indoleacetamide hydrolase: ACICU_01850.
  L-Formylkynurenine => Formylanthranilate. L-Formylkynurenine + H2O <=> Formylanthranilate + L-Alanine (R03936, EC 3.7.1.3). Catalysed by kynureninase: ACICU_02077.
  Formylanthranilate => Anthranilate. Formylanthranilate + H2O <=> Formate + Anthranilate (R00988, EC 3.5.1.9). Catalysed by arylformamidase: ACICU_02074.
  L-Kynurenine => Anthranilate. L-Kynurenine + H2O <=> Anthranilate + L-Alanine (R00987, EC 3.7.1.3). Catalysed by kynureninase: ACICU_02077.
  2-Oxoadipate => Glutaryl-CoA. 2-Oxoadipate + CoA + NAD+ <=> Glutaryl-CoA + CO2 + NADH + H+ (R01933, EC 1.2.1.-). Catalysed by dihydrolipoyl dehydrogenase: ACICU_03185, ACICU_02953, ACICU_01738; 2-oxoglutarate dehydrogenase E2 component (dihydrolipoamide succinyltransferase): ACICU_02954.
  Glutaryl-CoA => Crotonoyl-CoA. Glutaryl-CoA + Electron-transferring flavoprotein <=> Crotonoyl-CoA + Reduced electron-transferring flavoprotein + CO2 (R02488, EC 1.3.8.6). Catalysed by glutaryl-CoA dehydrogenase: ACICU_00662.
  Crotonoyl-CoA => (S)-3-Hydroxybutanoyl-CoA. (S)-3-Hydroxybutanoyl-CoA <=> Crotonoyl-CoA + H2O (R03026, EC 4.2.1.17). Catalysed by enoyl-CoA hydratase: ACICU_01341, ACICU_00133, ACICU_01394; 3-hydroxyacyl-CoA dehydrogenase / enoyl-CoA hydratase / 3-hydroxybutyryl-CoA epimerase: ACICU_03101; 3-hydroxyacyl-CoA dehydrogenase / enoyl-CoA hydratase / 3-hydroxybutyryl-CoA epimerase / enoyl-CoA isomerase: ACICU_00322.
  (S)-3-Hydroxybutanoyl-CoA => Acetoacetyl-CoA. (S)-3-Hydroxybutanoyl-CoA + NAD+ <=> Acetoacetyl-CoA + NADH + H+ (R01975, EC 1.1.1.35). Catalysed by 3-hydroxyacyl-CoA dehydrogenase / enoyl-CoA hydratase / 3-hydroxybutyryl-CoA epimerase: ACICU_03101; 3-hydroxyacyl-CoA dehydrogenase / enoyl-CoA hydratase / 3-hydroxybutyryl-CoA epimerase / enoyl-CoA isomerase: ACICU_00322.
  Acetoacetyl-CoA => Acetyl-CoA. 2 Acetyl-CoA <=> CoA + Acetoacetyl-CoA (R00238, EC 2.3.1.9). Catalysed by acetyl-CoA C-acetyltransferase: ACICU_03100, ACICU_01767, ACICU_03091, ACICU_02254.
  5-Hydroxy-N-formylkynurenine => 5-Hydroxykynurenine. 5-Hydroxy-N-formylkynurenine + H2O <=> 5-Hydroxykynurenine + Formate (R04911, EC 3.5.1.9). Catalysed by arylformamidase: ACICU_02074.
  5-Hydroxyindoleacetaldehyde => 5-Hydroxyindoleacetate. 5-Hydroxyindoleacetaldehyde + NAD+ + H2O <=> 5-Hydroxyindoleacetate + H+ + NADH (R04903, EC 1.2.1.3). Catalysed by aldehyde dehydrogenase (NAD+): ACICU_02609.

The pathway described above: Tryptophan metabolism - Acinetobacter baumannii ACICU
KEGG pathway abc00380
Class: Metabolism > Amino acid metabolism
